One subsystem of 1262998.0 (lanl/friendlyNets), a genome-scale metabolic model of Firmicutes bacterium CAG:102: 13 reactions and 5 genes.
The model file names no subsystems; reactions are grouped by the subsystem or pathway that their identifiers have in BiGG, VMH, KEGG or MetaCyc, so a group may be only a fragment of its pathway.

1. L-Glutamate:tRNA(Glu) ligase (AMP-forming), EC 6.1.1.17, 6.1.1.24
   tRNA-Glu + ATP + L-Glutamate → L-Glutamyl-tRNA-Glu + PPi + AMP + H+  (cytosol)
   Genes: CCX39256.1 or CCX39256.1

2. 5-aminolevulinate hydro-lyase (adding 5-aminolevulinate and cyclizing; porphobilinogen-forming), EC 4.2.1.24
   2 5-Aminolevulinate → 2 H2O + H+ + Porphobilinogen  (cytosol)
   Genes: CCX40192.1

3. porphobilinogen:(4-[2-carboxyethyl]-3-[carboxymethyl]pyrrol-2-yl)methyltransferase (hydrolysing), EC 2.5.1.61, 4.3.1.8
   4 Porphobilinogen + H2O → Hydroxymethylbilane + 4 NH3  (cytosol)
   Genes: CCX40190.1

4. Hydroxymethylbilane hydro-lyase(cyclizing), EC 4.2.1.75
   Hydroxymethylbilane ⇌ UroporphyrinogenIII + H2O  (cytosol)
   Genes: CCX40191.1

5. (S)-4-Amino-5-oxopentanoate 4,5-aminomutase, EC 5.4.3.8
   5-Aminolevulinate ⇌ L-Glutamate1-semialdehyde  (cytosol)
   Genes: CCX40891.1

6. S-Adenosyl-L-methionine:uroporphyrin-III C-methyltransferase, EC 1.3.1.76
   NAD + Precorrin 2 → Sirohydrochlorin + NADH + 2 H+  (cytosol)

7. S-Adenosyl-L-methionine:uroporphyrin-III C-methyltransferase, EC 4.99.1.4
   Sirohydrochlorin + Fe2+ → 2 H+ + Siroheme  (cytosol)

8. ATP:cobinamide Cobeta-adenosyltransferase, EC 2.5.1.17
   ATP + H+ + Cobinamide → Triphosphate + Adenosyl cobinamide  (cytosol)

9. Adenosyl cobinamide kinase, EC 2.7.1.156
   Adenosyl cobinamide + ATP → Adenosyl cobinamide phosphate + ADP + H+  (cytosol)

10. Adenosyl cobinamide phosphate guanyltransferase, EC 2.7.7.62
   GTP + Adenosyl cobinamide phosphate → Adenosylcobinamide-GDP + PPi + H+  (cytosol)

11. Adenosylcobalamin 5'-phosphate synthase, EC 2.7.8.26
   alpha-Ribazole + Adenosylcobinamide-GDP → H+ + GMP + Calomide  (cytosol)

12. Nicotinate-nucleotide:dimethylbenzimidazole phospho-D-ribosyltransferase, EC 2.4.2.21
   Nicotinate ribonucleotide + Dimethylbenzimidazole → H+ + Niacin + alpha-Ribazole 5'-phosphate  (cytosol)

13. alpha-ribazole 5-phosphate phosphatase, EC 3.1.3.73
   alpha-Ribazole 5'-phosphate + H2O → alpha-Ribazole + Phosphate  (cytosol)

Subsystem: Porphyrin and chlorophyll metabolism